One subsystem of iECD_1391 (pascalaldo/bigg_models_data), a genome-scale metabolic model of an organism or community that the file does not name: 66 reactions and 49 genes.
The model file names no subsystems; reactions are grouped by the subsystem or pathway that their identifiers have in BiGG, VMH, KEGG or MetaCyc, so a group may be only a fragment of its pathway.

1. core oligosaccharide lipid A transport via ABC system (periplasm)
   ATP [cytosol] + core oligosaccharide lipid A [cytosol] + H2O [cytosol] → ADP [cytosol] + core oligosaccharide lipid A [periplasm] + H+ [cytosol] + Phosphate [cytosol]
   Genes: ECD_00918

2. Lipid A core kinase (periplasm)
   core oligosaccharide lipid A + Undecaprenyl diphosphate → core oligosaccharide lipid A diphosphate + Undecaprenyl phosphate  (periplasm)
   Genes: ECD_02104

3. core oligosaccharide lipid A diphosphate transport via ABC system (periplasm to extracellular)
   ATP [cytosol] + core oligosaccharide lipid A diphosphate [periplasm] + H2O [cytosol] → ADP [cytosol] + core oligosaccharide lipid A diphosphate [extracellular space] + H+ [cytosol] + Phosphate [cytosol]
   Genes: ECD_03065 and ECD_03066 and ECD_03064 and ECD_04127 and ECD_04128

4. undecaprenyl phosphate transport (cytoplasm to periplasm)
   Undecaprenyl phosphate [periplasm] → Undecaprenyl phosphate [cytosol]

5. undecaprenyl phosphate-L-Ara4FN transferase
   Undecaprenyl phosphate + uridine 5''-diphospho-{beta}-4-deoxy-4-formamido-L-arabinose → undecaprenyl phosphate-4-amino-4-formyl-L-arabinose + UDP  (cytosol)
   Genes: ECD_02180

6. undecaprenyl phosphate-L-Ara4FN formylase
   H2O + undecaprenyl phosphate-4-amino-4-formyl-L-arabinose → Formate + undecaprenyl phosphate-4-amino-4-deoxy-L-arabinose  (cytosol)
   Genes: ECD_02182

7. transport (cytoplasm to periplasm)
   undecaprenyl phosphate-4-amino-4-deoxy-L-arabinose [cytosol] → undecaprenyl phosphate-4-amino-4-deoxy-L-arabinose [periplasm]
   Genes: ECD_02184 and ECD_02185

8. 4-amino-4-deoxy-L-arabinotransferase (LPS lipid A modification, periplasmic face of membrane))
   core oligosaccharide lipid A + undecaprenyl phosphate-4-amino-4-deoxy-L-arabinose → 4-Amino-4-deoxy-L-arabinose modified core oligosaccharide lipid A + Undecaprenyl phosphate  (periplasm)
   Genes: ECD_02183

9. arabinose modified core oligosaccharide lipid A transport via ABC system (periplasm to extracellular)
   4-Amino-4-deoxy-L-arabinose modified core oligosaccharide lipid A [periplasm] + ATP [cytosol] + H2O [cytosol] → 4-Amino-4-deoxy-L-arabinose modified core oligosaccharide lipid A [extracellular space] + ADP [cytosol] + H+ [cytosol] + Phosphate [cytosol]
   Genes: ECD_03065 and ECD_03066 and ECD_03064 and ECD_04127 and ECD_04128

10. core oligosaccharide lipid A transport via ABC system (periplasm to extracellular)
   ATP [cytosol] + core oligosaccharide lipid A [periplasm] + H2O [cytosol] → ADP [cytosol] + core oligosaccharide lipid A [extracellular space] + H+ [cytosol] + Phosphate [cytosol]
   Genes: ECD_03065 and ECD_03066 and ECD_03064 and ECD_04127 and ECD_04128

11. core oligosaccharide lipid A:hexadecanoate transferase (n-C16:0) (extracellular membrane)
   core oligosaccharide lipid A + H+ + Hexadecanoate (n-C16:0) → H2O + hepta-acylated core oligosaccharide lipid A (E. coli)  (extracellular space)
   Genes: ECD_00592

12. enterobacterial common antigen (x4) core oligosaccharide lipid A transport via ABC system (periplasm to extracellular)
   ATP [cytosol] + (enterobacterial common antigen)x4 core oligosaccharide lipid A [periplasm] + H2O [cytosol] → ADP [cytosol] + (enterobacterial common antigen)x4 core oligosaccharide lipid A [extracellular space] + H+ [cytosol] + Phosphate [cytosol]
   Genes: ECD_03065 and ECD_03066 and ECD_03064 and ECD_04127 and ECD_04128

13. enterobacterial common antigen transferase (flippase, cytoplasm to periplasm)
   Undecaprenyl-diphospho N-acetylglucosamine-N-acetylmannosaminuronate-N-acetamido-4,6-dideoxy-D-galactose [cytosol] → Undecaprenyl-diphospho N-acetylglucosamine-N-acetylmannosaminuronate-N-acetamido-4,6-dideoxy-D-galactose [periplasm]
   Genes: ECD_03670

14. enterobacterial common antigen polymerase (periplasm)
   2 Undecaprenyl-diphospho N-acetylglucosamine-N-acetylmannosaminuronate-N-acetamido-4,6-dideoxy-D-galactose → (enterobacterial common antigen)x2 undecaprenyl-diphosphate + H+ + Undecaprenyl diphosphate  (periplasm)
   Genes: ECD_03672 and ECD_03663

15. enterobacterial common antigen polymerase (periplasm)
   (enterobacterial common antigen)x2 undecaprenyl-diphosphate + Undecaprenyl-diphospho N-acetylglucosamine-N-acetylmannosaminuronate-N-acetamido-4,6-dideoxy-D-galactose → (enterobacterial common antigen)x3 undecaprenyl-diphosphate + H+ + Undecaprenyl diphosphate  (periplasm)
   Genes: ECD_03672 and ECD_03663

16. enterobacterial common antigen polymerase (periplasm)
   (enterobacterial common antigen)x3 undecaprenyl-diphosphate + Undecaprenyl-diphospho N-acetylglucosamine-N-acetylmannosaminuronate-N-acetamido-4,6-dideoxy-D-galactose → (enterobacterial common antigen)x4 undecaprenyl-diphosphate + H+ + Undecaprenyl diphosphate  (periplasm)
   Genes: ECD_03672 and ECD_03663

17. glucosyltransferase I (LPS core synthesis)
   inner core oligosaccharide lipid A (E coli) + UDPglucose → glucosyl-inner core oligosaccharide lipid A + H+ + UDP  (cytosol)
   Genes: ECD_03488

18. KDO(2)-lipid IV A transport via ABC system (periplasm to extracellular)
   ATP [cytosol] + H2O [cytosol] + KDO(2)-lipid IV(A) [periplasm] → ADP [cytosol] + H+ [cytosol] + KDO(2)-lipid IV(A) [extracellular space] + Phosphate [cytosol]
   Genes: ECD_03065 and ECD_03066 and ECD_03064 and ECD_04127 and ECD_04128

19. 3-deoxy -D-manno-octulosonic -acid 8-phosphate synthase, EC 2.5.1.55
   D-Arabinose 5-phosphate + H2O + Phosphoenolpyruvate → 3-Deoxy-D-manno-octulosonate 8-phosphate + Phosphate  (cytosol)
   Genes: ECD_01190

20. 3-deoxy-manno-octulosonate-8-phosphatase, EC 3.1.3.45
   H2O + 3-Deoxy-D-manno-octulosonate 8-phosphate → 3-Deoxy-D-manno-2-octulosonate + Phosphate  (cytosol)
   Genes: ECD_03063

21. 3-deoxy-manno-octulosonate cytidylyltransferase, EC 2.7.7.38
   CTP + 3-Deoxy-D-manno-2-octulosonate → CMP-3-deoxy-D-manno-octulosonate + Diphosphate  (cytosol)
   Genes: ECD_00922

22. 3-deoxy-D-manno-octulosonic acid transferase, EC 2.4.99.12
   CMP-3-deoxy-D-manno-octulosonate + 2,3,2'3'-Tetrakis(beta-hydroxymyristoyl)-D-glucosaminyl-1,6-beta-D-glucosamine 1,4'-bisphosphate → CMP + H+ + KDO-lipid IV(A)  (cytosol)
   Genes: ECD_03490

23. 3-deoxy-D-manno-octulosonic acid transferase, EC 2.4.99.13
   CMP-3-deoxy-D-manno-octulosonate + KDO-lipid IV(A) → CMP + H+ + KDO(2)-lipid IV(A)  (cytosol)
   Genes: ECD_03490

24. Endotoxin Synthesis (lauroyl transferase), EC 2.3.1.241
   Dodecanoyl-ACP (n-C12:0ACP) + KDO(2)-lipid IV(A) → acyl carrier protein + KDO(2)-lipid IV(A) with laurate  (cytosol)
   Genes: ECD_01050

25. UDP-N-acetylglucosamine acyltransferase, EC 2.3.1.129
   (R)-3-Hydroxytetradecanoyl-[acyl-carrier protein] + UDP-N-acetyl-D-glucosamine ⇌ acyl carrier protein + UDP-3-O-(3-hydroxytetradecanoyl)-N-acetylglucosamine  (cytosol)
   Genes: ECD_01090 and ECD_00179

26. UDP-3-O-acetylglucosamine deacetylase, EC 3.5.1.108
   H2O + UDP-3-O-(3-hydroxytetradecanoyl)-N-acetylglucosamine → Acetate + UDP-3-O-(3-hydroxytetradecanoyl)-D-glucosamine  (cytosol)
   Genes: ECD_00097

27. UDP-3-O-(3-hydroxymyristoyl)glucosamine acyltransferase, EC 2.3.1.191
   (R)-3-Hydroxytetradecanoyl-[acyl-carrier protein] + UDP-3-O-(3-hydroxytetradecanoyl)-D-glucosamine → acyl carrier protein + H+ + UDP-2,3-bis(3-hydroxytetradecanoyl)glucosamine  (cytosol)
   Genes: ECD_00177

28. Lipid A disaccaride synthase, EC 2.4.1.182
   2,3-Bis(3-hydroxytetradecanoyl)-beta-D-glucosaminyl 1-phosphate + UDP-2,3-bis(3-hydroxytetradecanoyl)glucosamine → H+ + Lipid A Disaccharide + UDP  (cytosol)
   Genes: ECD_00180

29. Tetraacyldisaccharide 4'kinase, EC 2.7.1.130
   ATP + Lipid A Disaccharide → ADP + H+ + 2,3,2'3'-Tetrakis(beta-hydroxymyristoyl)-D-glucosaminyl-1,6-beta-D-glucosamine 1,4'-bisphosphate  (cytosol)
   Genes: ECD_00919

30. UDP-sugar hydrolase, EC 3.6.1.54
   H2O + UDP-2,3-bis(3-hydroxytetradecanoyl)glucosamine → 2 H+ + 2,3-Bis(3-hydroxytetradecanoyl)-beta-D-glucosaminyl 1-phosphate + UMP  (cytosol)
   Genes: ECD_00474

31. Endotoxin Synthesis (myristoyl transferase), EC 2.3.1.243
   KDO(2)-lipid IV(A) with laurate + Myristoyl-ACP (n-C14:0ACP) → acyl carrier protein + KDO(2)-lipid (A)  (cytosol)
   Genes: ECD_01826

32. heptosyltransferase I (LPS core synthesis), EC 2.4
   ADP-L-glycero-D-manno-heptose + KDO(2)-lipid (A) → ADP + H+ + heptosyl-kdo2-lipidA  (cytosol)
   Genes: ECD_03478

33. heptosyltransferase II (LPS core synthesis), EC 2
   ADP-L-glycero-D-manno-heptose + heptosyl-kdo2-lipidA → ADP + H+ + heptosyl-heptosyl-kdo2-lipidA  (cytosol)
   Genes: ECD_03477

34. LPS heptose kinase I (LPS core synthesis)
   ATP + heptosyl-heptosyl-kdo2-lipidA → ADP + H+ + phospho-heptosyl-heptosyl-kdo2-lipidA  (cytosol)
   Genes: ECD_03487

35. heptosyltransferase III (LPS core synthesis)
   ADP-L-glycero-D-manno-heptose + phospho-heptosyl-heptosyl-kdo2-lipidA → ADP + H+ + heptosyl-phospho-heptosyl-heptosyl-kdo2-lipidA  (cytosol)
   Genes: ECD_03489

36. lipid A transport via ABC system (periplasm)
   ATP [cytosol] + H2O [cytosol] + KDO(2)-lipid (A) [cytosol] → ADP [cytosol] + H+ [cytosol] + KDO(2)-lipid (A) [periplasm] + Phosphate [cytosol]
   Genes: ECD_00918

37. lipid A transport via ABC system (periplasm to extracellular)
   ATP [cytosol] + H2O [cytosol] + KDO(2)-lipid (A) [periplasm] → ADP [cytosol] + H+ [cytosol] + KDO(2)-lipid (A) [extracellular space] + Phosphate [cytosol]
   Genes: ECD_03065 and ECD_03066 and ECD_03064 and ECD_04127 and ECD_04128

38. Lipid A:hexadecanoate transferase (n-C16:0) (extracellular membrane)
   H+ + Hexadecanoate (n-C16:0) + KDO(2)-lipid (A) → H2O + hepta-acylated KDO(2)-lipid (A)  (extracellular space)
   Genes: ECD_00592

39. phosphoethanolamine transferase (c-C16:1)
   KDO(2)-lipid (A) + phosphatidylethanolamine (dihexadec-9enoyl, n-C16:1) → 1,2-Diacyl-sn-glycerol (dihexadec-9-enoyl, n-C16:1) + phosphoethanolamine KDO(2)-lipid (A)  (periplasm)
   Genes: ECD_03396

40. phosphoethanolamine lipid A transport via ABC system (periplasm to extracellular)
   ATP [cytosol] + phosphoethanolamine KDO(2)-lipid (A) [periplasm] + H2O [cytosol] → ADP [cytosol] + phosphoethanolamine KDO(2)-lipid (A) [extracellular space] + H+ [cytosol] + Phosphate [cytosol]
   Genes: ECD_03065 and ECD_03066 and ECD_03064 and ECD_04127 and ECD_04128

41. phosphoethanolamine transferase (c-C16:1)
   KDO(2)-lipid (A) + phosphatidylethanolamine (dioctadec-11-enoyl, n-C18:1) → 1,2-Diacyl-sn-glycerol (dioctadec-11-enoyl, n-C18:1) + phosphoethanolamine KDO(2)-lipid (A)  (periplasm)
   Genes: ECD_03396

42. Endotoxin Synthesis (palmitoleoyl ACP)
   cis-hexadec-9-enoyl-[acyl-carrier protein] (n-C16:1) + KDO(2)-lipid IV(A) → acyl carrier protein + KDO(2)-lipid IV(A) with palmitoleoyl  (cytosol)
   Genes: ECD_02288

43. Endotoxin Synthesis (myristoyl transferase)
   KDO(2)-lipid IV(A) with palmitoleoyl + Myristoyl-ACP (n-C14:0ACP) → acyl carrier protein + cold adapted KDO(2)-lipid (A)  (cytosol)
   Genes: ECD_01826

44. lipid (cold) A transport via ABC system (periplasm)
   ATP [cytosol] + H2O [cytosol] + cold adapted KDO(2)-lipid (A) [cytosol] → ADP [cytosol] + H+ [cytosol] + cold adapted KDO(2)-lipid (A) [periplasm] + Phosphate [cytosol]
   Genes: ECD_00918

45. cold lipid A transport via ABC system (periplasm to extracellular)
   ATP [cytosol] + H2O [cytosol] + cold adapted KDO(2)-lipid (A) [periplasm] → ADP [cytosol] + H+ [cytosol] + cold adapted KDO(2)-lipid (A) [extracellular space] + Phosphate [cytosol]
   Genes: ECD_03065 and ECD_03066 and ECD_03064 and ECD_04127 and ECD_04128

46. O16 antigen (x4) core oligosaccharide lipid A transport via ABC system (periplasm to extracellular)
   ATP [cytosol] + H2O [cytosol] + (O16 antigen)x4 core oligosaccharide lipid A [periplasm] → ADP [cytosol] + H+ [cytosol] + (O16 antigen)x4 core oligosaccharide lipid A [extracellular space] + Phosphate [cytosol]
   Genes: ECD_03065 and ECD_03066 and ECD_03064 and ECD_04127 and ECD_04128

47. rhamanosyl-N-acetylglucosamyl-undecaprenyl diphosphate O-acetyltransferase (LPS O16 antigen biosynthesis)
   Acetyl-CoA + rhamanosyl-N-acetylglucosamyl-undecaprenyl diphosphate → O-acetyl-rhamanosyl-N-acetylglucosamyl-undecaprenyl diphosphate + Coenzyme A  (cytosol)
   Genes: wbbJ

48. glucosyltransferase II (LPS O16 antigen biosynthesis)
   galactofuranosyl-glucosyl-O-acetyl-rhamanosyl-N-acetylglucosamyl-undecaprenyl diphosphate + UDPglucose → H+ + O16 antigen undecaprenyl diphosphate + UDP  (cytosol)

49. sedoheptulose 7-phosphate isomerase, EC 5.3.1.28
   Sedoheptulose 7-phosphate → D-Glycero-D-manno-heptose 7-phosphate  (cytosol)
   Genes: ECD_00217

50. D-glycero-D-manno-heptose 7-phosphate kinase
   ATP + D-Glycero-D-manno-heptose 7-phosphate → ADP + D-Glycero-D-manno-heptose 1,7-bisphosphate + H+  (cytosol)
   Genes: ECD_02922

51. D-glycero-D-manno-heptose 1,7-bisphosphate phosphatase
   D-Glycero-D-manno-heptose 1,7-bisphosphate + H2O → D-Glycero-D-manno-heptose 1-phosphate + Phosphate  (cytosol)
   Genes: ECD_00199

52. D-glycero-D-manno-hepose 1-phosphate adenyltransferase, EC 2.7.7.70
   ATP + D-Glycero-D-manno-heptose 1-phosphate + H+ → ADP-D-glycero-D-manno-heptose + Diphosphate  (cytosol)
   Genes: ECD_02922

53. ADP-D-glycero-D-manno-heptose epimerase, EC 5.1.3.20
   ADP-D-glycero-D-manno-heptose → ADP-L-glycero-D-manno-heptose  (cytosol)
   Genes: ECD_03476

54. UDP-glucuronate C-4'' decarboxylase, EC 1.1.1.305
   Nicotinamide adenine dinucleotide + UDP-D-glucuronate → CO2 + Nicotinamide adenine dinucleotide - reduced + UDP-4-keto-pyranose  (cytosol)
   Genes: ECD_02181

55. UDP-4''-ketopentose:UDP-4-amino-4-deoxy-L-arabinose aminotransferase, EC 2.6.1.87
   L-Glutamate + UDP-4-keto-pyranose ⇌ 2-Oxoglutarate + uridine 5''-diphospho-{beta}-4-deoxy-4-amino-L-arabinose  (cytosol)
   Genes: ECD_02179

56. UDP-L-Ara4N formyltransferase, EC 2.1.2.13
   10-Formyltetrahydrofolate + uridine 5''-diphospho-{beta}-4-deoxy-4-amino-L-arabinose → H+ + 5,6,7,8-Tetrahydrofolate + uridine 5''-diphospho-{beta}-4-deoxy-4-formamido-L-arabinose  (cytosol)
   Genes: ECD_02181

57. glucosyltransferase I LPS R1 core synthesis
   R1 glucosyl inner core oligosaccharide lipid A with laurate + UDPglucose → R1 glucosyl glucosyl inner core oligosaccharide lipid A with laurate + H+ + UDP  (cytosol)
   Genes: ECD_03480

58. galactosyltransferase I LPS R1 core synthesis
   R1 glucosyl glucosyl glucosyl inner core oligosaccharide lipid A with laurate + UDPgalactose → R1 galactosyl glucosyl glucosyl glucosyl inner core oligosaccharide lipid A with laurate + H+ + UDP  (cytosol)
   Genes: hycE

59. galactosyltransferase II LPS R1 core synthesis
   R1 galactosyl glucosyl glucosyl glucosyl inner core oligosaccharide lipid A with laurate + UDPgalactose → core oligosaccharide lipid A with laurate + H+ + UDP  (cytosol)
   Genes: ECD_03481

60. LPS heptose kinase II LPS core synthesis
   ATP + heptosyl phospho heptosyl heptosyl kdo2 lipidA with laurate → ADP + H+ + R1 inner core oligosaccharide lipid A E coli with laurate  (cytosol)
   Genes: ECD_03482

61. LPS heptose kinase II LPS core synthesis
   ATP + heptosyl phospho heptosyl heptosyl kdo2 lipidA → ADP + H+ + R1 inner core oligosaccharide lipid A E coli  (cytosol)
   Genes: ECD_03482

62. glucosyltransferase I LPS R1 core synthesis
   R1 glucosyl inner core oligosaccharide lipid A + UDPglucose → R1 glucosyl glucosyl inner core oligosaccharide lipid A + H+ + UDP  (cytosol)
   Genes: ECD_03480

63. galactosyltransferase I LPS R1 core synthesis
   R1 glucosyl glucosyl glucosyl inner core oligosaccharide lipid A + UDPgalactose → R1 galactosyl glucosyl glucosyl glucosyl inner core oligosaccharide lipid A + H+ + UDP  (cytosol)
   Genes: hycE

64. galactosyltransferase II LPS R1 core synthesis
   R1 galactosyl glucosyl glucosyl glucosyl inner core oligosaccharide lipid A + UDPgalactose → core oligosaccharide lipid A + H+ + UDP  (cytosol)
   Genes: ECD_03481

65. phosphoethanolamine lipid IVa transport via vector periplasm to extracellular
   periplasmic lipid A binding protein + 1' Phosphoethanolamin lipidIVa → 1' Phosphoethanolamin lipidIVa  (periplasm)
   Genes: (ECD_03066 and ECD_04127 and ECD_04128) or (ECD_03066 and ECD_04127 and ECD_04128 and ECD_03064)

66. phosphoethanolamine lipid IVa transport via vector periplasm to extracellular
   1' Phosphoethanolamin lipidIVa [periplasm] → periplasmic lipid A binding protein [periplasm] + 1' Phosphoethanolamin lipidIVa [extracellular space]
   Genes: ECD_00058 and ECD_00610

Subsystem: Lipopolysaccharide Biosynthesis / Recycling